One subsystem of 1407463.3 (emmamglass/PATHGENN), a genome-scale metabolic model of Helicobacter pylori BM012S: 10 reactions and 8 genes.
The model file names no subsystems; reactions are grouped by the subsystem or pathway that their identifiers have in BiGG, VMH, KEGG or MetaCyc, so a group may be only a fragment of its pathway.
Gene identifiers with a prefix, such as heb:U063_1149, appear to be sequence matches in KEGG and can belong to other species.

- 4-Methyl-5--2-hydroxyethyl-thiazole + ATP <=> 4-Methyl-5--2-phosphoethyl-thiazole + ADP + H+ in the cytosol. Hydroxyethylthiazole Kinase (EC 2.7.1.50), encoded by heb:U063_1149.
- H+ + 4-Methyl-5--2-phosphoethyl-thiazole + 4-Amino-2-methyl-5-diphosphomethylpyrimidine <=> PPi + Thiamine phosphate in the cytosol. Tmp-Ppase (EC 2.5.1.3), encoded by heb:U063_1147.
- Thiamine phosphate + H2O => Phosphate + H+ + Thiamin in the cytosol. Rxnqt-4191.D (EC 3.1.3.-, 3.1.3.100, 3.1.3.2), encoded by psuu:Psuf_007680.
- Thiamin + ATP <=> TPP + AMP + H+ in the cytosol. Thiamine Pyrophosphokinase (EC 2.7.6.2), encoded by heb:U063_0317.
- H2O + TPP <=> Phosphate + H+ + Thiamine phosphate in the cytosol. Thiamin Diphosphate Phosphohydrolase (EC 3.6.1.15), encoded by psuu:Psuf_007680.
- ATP + Thiamine phosphate => ADP + TPP in the cytosol. ATP:thiamin-phosphate phosphotransferase (EC 2.7.4.16), encoded by vpr:Vpar_1042.
- Toxopyrimidine + ATP <=> ADP + H+ + 4-Amino-5-phosphomethyl-2-methylpyrimidine in the cytosol. Hydroxymethylpyrimidine Kinase (Phosphorylating) (EC 2.7.1.49), encoded by heb:U063_1148.
- 4-Amino-5-phosphomethyl-2-methylpyrimidine + ATP <=> 4-Amino-2-methyl-5-diphosphomethylpyrimidine + ADP in the cytosol. Hydroxymethylpyrimidine Phosphokinase (EC 2.7.4.7), encoded by heb:U063_1148.
- Pyruvate + H+ + Glyceraldehyde3-phosphate => CO2 + 1-deoxy-D-xylulose5-phosphate in the cytosol. 1-Deoxy-D-Xylulose-5-Phosphate Synthase (EC 2.2.1.7), encoded by heb:U063_1300.
- Toxopyrimidine + 4-Methyl-5--2-hydroxyethyl-thiazole => H2O + Thiamin in the cytosol. Thiamin Hydrolase (EC 3.5.99.2), encoded by heb:U063_0319.

Subsystem: Thiamine metabolism